Phosphonate and phosphinate metabolism in Clostridium sp. BL8
Subsystem of 1354301.0 (lanl/friendlyNets), a genome-scale metabolic model of Clostridium sp. BL8. It holds 3 reactions and 3 genes.
The model file names no subsystems; reactions are grouped by the subsystem or pathway that their identifiers have in BiGG, VMH, KEGG or MetaCyc, so a group may be only a fragment of its pathway.

reaction | equation | compartment | EC | gene rule | PMID
(2-Aminoethyl)phosphonate:pyruvate aminotransferase | Ciliatine + Pyruvate ⇌ L-Alanine + Phosphonoacetaldehyde | cytosol | 2.6.1.37 | EQB88407.1 | -
Phosphoenolpyruvate 2,3-phosphonomutase | Phosphoenolpyruvate ⇌ 3-Phosphonopyruvate | cytosol | 5.4.2.9 | EQB88405.1 | -
3-phosphonopyruvate carboxy-lyase | 3-Phosphonopyruvate + 2 H+ → Phosphonoacetaldehyde + CO2 | cytosol | 4.1.1.82 | EQB88406.1 | -